output_orthofinder_from_sf301 (PaulineGHG/aucomana): adenosine ribonucleotides de novo biosynthesis
Organism: an organism or community that the file does not name
3 reactions and 3 genes.

1. adenylate kinase
   ATP + AMP ⇌ 2 ADP  (cytosol)
   Genes: c0594

2. adenylosuccinate synthetase
   GTP + L-aspartate + IMP → 2 H+ + adenylo-succinate + phosphate + GDP  (cytosol)
   Genes: c5261

3. adenylosuccinate lyase
   adenylo-succinate ⇌ AMP + fumarate  (cytosol)
   Genes: c1510

Genes: c0594, c5261, c1510